A KEGG organism pathway
Organism: Enterobacter sp. LU1 (Prokaryotes > Bacteria > Enterobacteria > Enterobacter)
Genes are placed on KEGG's reference pathway by orthology. The organism may not use every step.
Only part of this genome's gene assignments is listed here.

## Reaction sequence 1 (genes listed for only part of it)
Step 1: Phosphoenolpyruvate + D-Erythrose 4-phosphate => 2-Dehydro-3-deoxy-D-arabino-heptonate 7-phosphate. Phosphoenolpyruvate + D-Erythrose 4-phosphate + H2O <=> 2-Dehydro-3-deoxy-D-arabino-heptonate 7-phosphate + Orthophosphate (R01826, EC 2.5.1.54). Catalysed by 3-deoxy-7-phosphoheptulonate synthase: aroH (FZF21_00845), aroG (FZF21_03240), aroF (FZF21_16020).
Step 2: 2-Dehydro-3-deoxy-D-arabino-heptonate 7-phosphate => 3-Dehydroquinate. 2-Dehydro-3-deoxy-D-arabino-heptonate 7-phosphate <=> 3-Dehydroquinate + Orthophosphate (R03083, EC 4.2.3.4). Catalysed by 3-dehydroquinate synthase: aroB (FZF21_11960).
Step 3: 3-Dehydroquinate <=> 3-Dehydroshikimate. 3-Dehydroquinate <=> 3-Dehydroshikimate + H2O (R03084, EC 4.2.1.10). Catalysed by 3-dehydroquinate dehydratase II: aroQ (FZF21_12520).
Step 4: 3-Dehydroshikimate <=> Shikimate. Reaction R02413.
Step 5: Shikimate => Shikimate 3-phosphate. ATP + Shikimate <=> ADP + Shikimate 3-phosphate (R02412, EC 2.7.1.71). Catalysed by shikimate kinase: aroL (FZF21_05445), aroK (FZF21_11955).
Step 6: Shikimate 3-phosphate <=> 5-O-(1-Carboxyvinyl)-3-phosphoshikimate. Phosphoenolpyruvate + Shikimate 3-phosphate <=> Orthophosphate + 5-O-(1-Carboxyvinyl)-3-phosphoshikimate (R03460, EC 2.5.1.19). Catalysed by 3-phosphoshikimate 1-carboxyvinyltransferase: aroA (FZF21_02325).
Step 7: 5-O-(1-Carboxyvinyl)-3-phosphoshikimate => Chorismate. 5-O-(1-Carboxyvinyl)-3-phosphoshikimate <=> Chorismate + Orthophosphate (R01714, EC 4.2.3.5). Catalysed by chorismate synthase: aroC (FZF21_17270).

## Reaction sequence 2 (genes listed for only part of it)
Step 1: Chorismate => Anthranilate. Chorismate + Ammonia <=> Anthranilate + Pyruvate + H2O (R00985, EC 4.1.3.27). Catalysed by anthranilate synthase/phosphoribosyltransferase: trpD (FZF21_20300). Alternatively: Chorismate + L-Glutamine <=> Anthranilate + Pyruvate + L-Glutamate (R00986, EC 4.1.3.27). Catalysed by anthranilate synthase/phosphoribosyltransferase: trpD.
Step 2: Anthranilate <=> N-(5-Phospho-D-ribosyl)anthranilate. N-(5-Phospho-D-ribosyl)anthranilate + Diphosphate <=> Anthranilate + 5-Phospho-alpha-D-ribose 1-diphosphate (R01073, EC 2.4.2.18). Catalysed by anthranilate synthase/phosphoribosyltransferase: trpD.
Step 3: N-(5-Phospho-D-ribosyl)anthranilate <=> 1-(2-Carboxyphenylamino)-1-deoxy-D-ribulose 5-phosphate. Reaction R03509.
Step 4: 1-(2-Carboxyphenylamino)-1-deoxy-D-ribulose 5-phosphate <=> Indoleglycerol phosphate. Reaction R03508.
Step 5: Indoleglycerol phosphate <=> L-Tryptophan. L-Serine + Indoleglycerol phosphate <=> L-Tryptophan + D-Glyceraldehyde 3-phosphate + H2O (R02722, EC 4.2.1.20). Catalysed by tryptophan synthase alpha chain: trpA (FZF21_20285).

## Reaction sequence 3
Step 1: Chorismate <=> Prephenate (R01715, EC 5.4.99.5). Catalysed by chorismate mutase / prephenate dehydratase: pheA (FZF21_16035); chorismate mutase / prephenate dehydrogenase: tyrA (FZF21_16025).
Step 2: Prephenate => Phenylpyruvate. Prephenate <=> Phenylpyruvate + H2O + CO2 (R01373, EC 4.2.1.51). Catalysed by chorismate mutase / prephenate dehydratase: pheA.
Step 3: Phenylpyruvate <=> L-Phenylalanine. L-Phenylalanine + 2-Oxoglutarate <=> Phenylpyruvate + L-Glutamate (R00694, EC 2.6.1.57, 2.6.1.9). Catalysed by histidinol-phosphate aminotransferase: hisC (FZF21_18535); aromatic-amino-acid transaminase: tyrB (FZF21_08425).

## Reaction sequence 4
Step 1: Chorismate <=> Prephenate. Reaction R01715 (pheA, tyrA), as in step 1 of reaction sequence 3.
Step 2: Prephenate <=> 3-(4-Hydroxyphenyl)pyruvate. Prephenate + NAD+ <=> 3-(4-Hydroxyphenyl)pyruvate + CO2 + NADH + H+ (R01728, EC 1.3.1.12). Catalysed by chorismate mutase / prephenate dehydrogenase: tyrA.
Step 3: 3-(4-Hydroxyphenyl)pyruvate <=> L-Tyrosine. L-Tyrosine + 2-Oxoglutarate <=> 3-(4-Hydroxyphenyl)pyruvate + L-Glutamate (R00734, EC 2.6.1.57, 2.6.1.9). Catalysed by histidinol-phosphate aminotransferase: hisC; aromatic-amino-acid transaminase: tyrB.

## Further reactions
- Prephenate => L-Arogenate. Oxaloacetate + L-Arogenate <=> L-Aspartate + Prephenate (R01731, EC 2.6.1.57). Catalysed by aromatic-amino-acid transaminase: tyrB.
- L-Arogenate => L-Phenylalanine. L-Arogenate <=> L-Phenylalanine + H2O + CO2 (R00691, EC 4.2.1.51). Catalysed by chorismate mutase / prephenate dehydratase: pheA.
- Indoleglycerol phosphate <=> Indole. Indoleglycerol phosphate <=> Indole + D-Glyceraldehyde 3-phosphate (R02340, EC 4.2.1.20). Catalysed by tryptophan synthase alpha chain: trpA.
- Indole => L-Tryptophan. L-Serine + Indole <=> L-Tryptophan + H2O (R00674, EC 4.2.1.20). Catalysed by tryptophan synthase alpha chain: trpA.

This pathway is Phenylalanine, tyrosine and tryptophan biosynthesis - Enterobacter sp. LU1.
KEGG pathway entl00400
Class: Metabolism > Amino acid metabolism

## Modules complete in this genome
- Shikimate pathway, phosphoenolpyruvate + erythrose-4P => chorismate (M00022)
- Tryptophan biosynthesis, chorismate => tryptophan (M00023)
- Phenylalanine biosynthesis, chorismate => phenylpyruvate => phenylalanine (M00024)
- Tyrosine biosynthesis, chorismate => HPP => tyrosine (M00025)
